One subsystem of Path2Models BMID000000142835, a genome-scale metabolic model of Helicobacter pylori (strain 52): 17 reactions and 21 genes.
The model assigns no subsystems; reactions are grouped by the KEGG pathway of their KEGG reaction, so a group may be only a fragment of its pathway. Arrows are two-way because the pipeline did not curate directions.

- CoA + acetoacetyl-CoA(4-) <-> 2 acetyl-CoA(4-) in the intracellular. Acetyl-CoA:acetyl-CoA C-acetyltransferase (EC 2.3.1.16, 2.3.1.9), encoded by HPKB_0657.
- H(+) + CO(2) + reduced ferredoxin + acetyl-CoA(4-) <-> CoA + oxidized ferredoxin + pyruvate in the intracellular. pyruvate:ferredoxin 2-oxidoreductase (CoA-acetylating) (EC 1.2.7.-, 1.2.7.1), encoded by HPKB_1039 or HPKB_1040 or HPKB_1041 or HPKB_1042.
- H2O + pyruvate + ATP <-> 2 H(+) + AMP + phosphoenolpyruvate + phosphate in the intracellular. ATP:pyruvate,water phosphotransferase (EC 2.7.9.2), encoded by HPKB_0131.
- pyruvate + ATP <-> H(+) + ADP + phosphoenolpyruvate in the intracellular. ATP:pyruvate 2-O-phosphotransferase (EC 2.7.1.40), encoded by HPKB_0206 or HPKB_0131.
- pyruvate + ribonucleoside triphosphate <-> ribonucleoside diphosphate + phosphoenolpyruvate in the intracellular. NTP:pyruvate O2-phosphotransferase (EC 2.7.1.40), encoded by HPKB_0131.
- CoA + pyruvate <-> acetyl-CoA(4-) + formate in the intracellular. Acetyl-CoA:formate C-acetyltransferase (EC 1.97.1.4, 2.3.1.54), encoded by HPKB_1039 or HPKB_1040 or HPKB_1041 or HPKB_1042.
- H(+) + AMP + acetyl-CoA(4-) <-> CoA + acetyl AMP in the intracellular. acetyl adenylate:CoA acetyltransferase (EC 6.2.1.1), encoded by HPKB_0407.
- H(+) + acetate + ATP <-> diphosphate(3-) + acetyl AMP in the intracellular. ATP:acetate adenylyltransferase (EC 6.2.1.1), encoded by HPKB_0407.
- H(+) + malonyl-CoA(5-) + ADP + phosphate <-> acetyl-CoA(4-) + ATP + bicarbonate in the intracellular. Acetyl-CoA:carbon-dioxide ligase (ADP-forming) (EC 6.4.1.2), encoded by HPKB_0786 or HPKB_0922 or HPKB_1012 or HPKB_1013.
- CoA + acetate + ATP <-> acetyl-CoA(4-) + ADP + phosphate in the intracellular. Acetate:CoA ligase (ADP-forming) (EC 6.2.1.13), encoded by HPKB_0407.
- dihydrolipoylprotein + acetyl-CoA(4-) <-> CoA + [Dihydrolipoyllysine-residue acetyltransferase] S-acetyldihydrolipoyllysine in the intracellular. acetyl-CoA:enzyme N6-(dihydrolipoyl)lysine S-acetyltransferase (EC 2.3.1.12), encoded by HPKB_1039 or HPKB_1040 or HPKB_1041 or HPKB_1042.
- H(+) + [Dihydrolipoyllysine-residue acetyltransferase] S-acetyldihydrolipoyllysine + Thiamine diphosphate <-> 2-Hydroxyethyl-ThPP + Enzyme N6-(lipoyl)lysine in the intracellular. R03270 (EC 1.2.4.1), encoded by HPKB_1039 or HPKB_1040 or HPKB_1041 or HPKB_1042.
- H(+) + H(+) + pyruvate + Thiamine diphosphate <-> CO(2) + 2-Hydroxyethyl-ThPP in the intracellular. pyruvate:thiamin diphosphate acetaldehydetransferase (decarboxylating) (EC 1.2.4.1, 2.2.1.6, 4.1.1.1), encoded by HPKB_1039 or HPKB_1040 or HPKB_1041 or HPKB_1042.
- H(+) + NADH(2-) + Enzyme N6-(lipoyl)lysine <-> dihydrolipoylprotein + NAD(+) in the intracellular. enzyme N6-(dihydrolipoyl)lysine:NAD+ oxidoreductase (EC 1.8.1.4), encoded by HPKB_0752 or HPKB_0753 or HPKB_0754 or HPKB_0755 or HPKB_1039 or HPKB_1040 or HPKB_1041 or HPKB_1042.
- succinate(2-) + Ubiquinone <-> Ubiquinol + fumarate(2-) in the intracellular. Succinate:ubiquinone oxidoreductase (EC 1.3.5.1), encoded by HPKB_0199 or HPKB_0200 or HPKB_0201.
- H2O + fumarate(2-) <-> (S)-malate in the intracellular. (S)-malate hydro-lyase (fumarate-forming) (EC 4.2.1.2), encoded by HPKB_1258.
- H(+) + FAD + (S)-malate <-> H(+) + FADH2 + oxaloacetate in the intracellular. (S)-Malate:(acceptor) oxidoreductase (EC 1.1.5.4, 1.1.99.16), encoded by HPKB_0098.

Subsystem: Pyruvate metabolism